SRR9205627.asm1 (Gibbons-Lab/2021_microbiome_course_data): Pentose and glucuronate interconversions
Organism: an organism or community that the file does not name
3 reactions and 3 genes.
The model file names no subsystems; reactions are grouped by the subsystem or pathway that their identifiers have in BiGG, VMH, KEGG or MetaCyc, so a group may be only a fragment of its pathway.

reaction | equation | compartment | EC | gene rule | PMID
Alpha-N-arabinofuranosidase | Alpha-L-Arabinan (3 subunits) + 2 H2O => 3 L-Arabinose | extracellular space | - | k141_25_65 | -
Arabinose reductase | L-Arabinose + H+ + NADPH => L Arabinitol + NADP+ | cytosol | 1.1.1.2, 1.1.1.21 | k141_59_27 | -
D-ribulokinase (D-ribulose) | ATP + D-Ribulose => ADP + H+ + D-Ribulose 5-phosphate | cytosol | 2.7.1.16, 2.7.1.47 | k141_3_85 | -

Genes: k141_25_65, k141_59_27, k141_3_85